NAD biosynthesis from 2-amino-3-carboxymuconate semialdehyde in an organism or community that the file does not name
Subsystem of GCA_900200035.1 (dienerlab/2026_strain_course), a genome-scale metabolic model of an organism or community that the file does not name. It holds 4 reactions and 4 genes.

- ATP + Nicotinamide ribonucleotide <=> PPi + NAD in the cytosol. ATP:nicotinamide-nucleotide adenylyltransferase (EC 2.7.7.1), encoded by FZTC01000014_1_135 or FZTC01000015_1_600.
- H+ + PRPP + Quinolinate => PPi + CO2 + Nicotinate ribonucleotide in the cytosol. Nicotinate-nucleotide:pyrophosphate phosphoribosyltransferase (carboxylating) (EC 2.4.2.19), encoded by FZTC01000014_1_263.
- ATP + Nicotinate ribonucleotide <=> PPi + Deamido-NAD in the cytosol. ATP:nicotinamide-nucleotide adenylyltransferase (EC 2.7.7.1), encoded by FZTC01000014_1_135 or FZTC01000015_1_600.
- NH3 + ATP + Deamido-NAD => PPi + 2 H+ + AMP + NAD in the cytosol. deamido-NAD+:ammonia ligase (AMP-forming) (EC 6.3.1.5), encoded by FZTC01000017_1_311.

Genes: FZTC01000014_1_135, FZTC01000015_1_600, FZTC01000017_1_311, FZTC01000014_1_263